Fluorobenzoate degradation in Enterobacter cloacae subsp dissolvens SDM
Subsystem of AGORA2 Enterobacter cloacae subsp dissolvens SDM, a genome-scale metabolic model of Enterobacter cloacae subsp dissolvens SDM, version 2.01. It holds 8 reactions and 2 genes.

1. 2-fluorobenzoate,NADH:oxygen oxidoreductase (1,2-hydroxylating) (2FBZOR)
   2-Fluorobenzoate + H+ + NADH + O2 → 2-Fluorocyclohexadiene-cis,cis-1,2-diol-1-carboxylate + NAD+  (cytosol)
   Genes: LQ108_RS18915 [WP_013098654.1]

2. 2-fluorobenzoate,NADH:oxygen oxidoreductase (1,2-hydroxylating) (2FBZTOR)
   2-Fluorobenzoate + H+ + NADH + O2 → 6-Fluorocyclohexadiene-cis,cis-1,2-diol-1-carboxylate + NAD+  (cytosol)
   Genes: LQ108_RS18915 [WP_013098654.1]

3. 3-fluorobenzoate,NADH:oxygen oxidoreductase (1,2-hydroxylating) (3FBZOR)
   3-Fluorobenzoate + H+ + NADH + O2 → 3-Fluorocyclohexadiene-cis,cis-1,2-diol-1-carboxylate + NAD+  (cytosol)
   Genes: LQ108_RS18915 [WP_013098654.1]

4. 3-fluorocyclohexadiene-cis,cis-1,2-diol-1-carboxylate:NAD+oxidoreductase (decarboxylating) (3FCHDCOR)
   3-Fluorocyclohexadiene-cis,cis-1,2-diol-1-carboxylate + NAD+ → 3-Fluorocatechol + CO2 + NADH  (cytosol)
   Genes: WP_014831044.1

5. 3-fluorobenzoate,NADH:oxygen oxidoreductase (1,2-hydroxylating) (3FBZTOR)
   3-Fluorobenzoate + H+ + NADH + O2 → 5-Fluorocyclohexadiene-cis,cis-1,2-diol-1-carboxylate + NAD+  (cytosol)
   Genes: LQ108_RS18915 [WP_013098654.1]

6. 5-Fluorocyclohexadiene-cis,cis-1,2-diol-1-carboxylate:NAD+oxidoreductase (decarboxylating) (5FCHDCOR)
   5-Fluorocyclohexadiene-cis,cis-1,2-diol-1-carboxylate + NAD+ ⇌ 4-Fluorocatechol + CO2 + NADH  (cytosol)
   Genes: WP_014831044.1

7. 4-fluorocyclohexadiene-cis,cis-1,2-diol-1-carboxylate:NAD+oxidoreductase (decarboxylating) (4FCHDCOR)
   4-Fluorocyclohexadiene-cis,cis-1,2-diol-1-carboxylate + NAD+ ⇌ 4-Fluorocatechol + CO2 + NADH  (cytosol)
   Genes: WP_014831044.1

8. 4-fluorobenzoate,NADH:oxygen oxidoreductase (1,2-hydroxylating) (4FBZOR)
   4-Fluorobenzoate + H+ + NADH + O2 → 4-Fluorocyclohexadiene-cis,cis-1,2-diol-1-carboxylate + NAD+  (cytosol)
   Genes: LQ108_RS18915 [WP_013098654.1]

Genes: LQ108_RS18915, WP_014831044.1